Cardiolipin Biosynthesis CL(i-12:0/a-17:0/a-21:0/i-13:0) (SMP0050170, PW051078)

Organism: Homo sapiens
Category: Disease

Description:
Cardiolipin (CL) is an important component of the inner mitochondrial membrane where it constitutes about 20% of the total lipid composition. It is essential for the optimal function of numerous enzymes that are involved in mitochondrial energy metabolism. (Wikipedia) Cardiolipin biosynthesis occurs mainly in the mitochondria, but there also exists an alternative synthesis route for CDP-diacylglycerol that takes place in the endoplasmic reticulum. This second route may supplement this pathway. All membrane-localized enzymes are coloured dark green in the image. First, dihydroxyacetone phosphate (or glycerone phosphate) from glycolysis is used by the cytosolic enzyme glycerol-3-phosphate dehydrogenase [NAD(+)] to synthesize sn-glycerol 3-phosphate. Second, the mitochondrial outer membrane enzyme glycerol-3-phosphate acyltransferase esterifies an acyl-group to the sn-1 position of sn-glycerol 3-phosphate to form 1-acyl-sn-glycerol 3-phosphate (lysophosphatidic acid or LPA). Third, the enzyme 1-acyl-sn-glycerol-3-phosphate acyltransferase converts LPA into phosphatidic acid (PA or 1,2-diacyl-sn-glycerol 3-phosphate) by esterifying an acyl-group to the sn-2 position of the glycerol backbone. PA is then transferred to the inner mitochondrial membrane to continue cardiolipin synthesis. Fourth, magnesium-dependent phosphatidate cytidylyltransferase catalyzes the conversion of PA into CDP-diacylglycerol. Fifth, CDP-diacylglycerol--glycerol-3-phosphate 3-phosphatidyltransferase synthesizes phosphatidylglycerophosphate (PGP). Sixth, phosphatidylglycerophosphatase and protein-tyrosine phosphatase dephosphorylates PGP to form phosphatidylglycerol (PG). Last, cardiolipin synthase catalyzes the synthesis of cardiolipin by transferring a phosphatidyl group from a second CDP-diacylglycerol to PG. It requires a divalent metal cation cofactor. Newly synthesized cardiolipins undergo remodeling, a process carried out by the enzyme tafazzin. A mutated tafazzin gene disrupts this post-synthetic remodeling and causes Barth syndrome (BTHS), an X-linked human disease (PMID: 16973164). BTHS patients seem to lack acyl specificity and consequently, many potential cardiolipin species can exist (PMID: 16226238).

Reactions:
1. NADH + Dihydroxyacetone phosphate + Hydrogen Ion => NAD + Glycerol 3-phosphate; catalysed by Glycerol-3-phosphate dehydrogenase [NAD(+)], cytoplasmic (GPD1)
2. Isododecanoyl-CoA + Glycerol 3-phosphate => Coenzyme A + LPA(i-12:0/0:0); catalysed by Glycerol-3-phosphate acyltransferase 1, mitochondrial (GPAM)
3. LPA(i-12:0/0:0) + Anteisoheptadecanoyl-CoA => Coenzyme A + PA(i-12:0/a-17:0); catalysed by 1-acyl-sn-glycerol-3-phosphate acyltransferase epsilon (AGPAT5)
4. Cytidine triphosphate + PA(i-12:0/a-17:0) => CDP-DG(i-12:0/a-17:0) + Pyrophosphate; catalysed by Phosphatidate cytidylyltransferase 2 (CDS2); EC 2.7.7.41
5. CDP-DG(i-12:0/a-17:0) + Glycerol 3-phosphate => Cytidine monophosphate + PGP(i-12:0/a-17:0); catalysed by CDP-diacylglycerol--glycerol-3-phosphate 3-phosphatidyltransferase, mitochondrial (PGS1); EC 2.7.8.5
6. Water + PGP(i-12:0/a-17:0) => Phosphate + PG(i-12:0/a-17:0); catalysed by Phosphatidylglycerophosphatase and protein-tyrosine phosphatase 1 (PTPMT1)
7. CDP-DG(a-21:0/i-13:0) + PG(i-12:0/a-17:0) => Cytidine monophosphate + CL(i-12:0/a-17:0/a-21:0/i-13:0); catalysed by Cardiolipin synthase (CRLS1)

Linked pathways:
Glycolysis via Dihydroxyacetone phosphate

Proteins:
Phosphatidate cytidylyltransferase 2 (CDS2, O95674); Cardiolipin synthase (CRLS1, Q9UJA2); CDP-diacylglycerol--glycerol-3-phosphate 3-phosphatidyltransferase, mitochondrial (PGS1, Q32NB8); Glycerol-3-phosphate acyltransferase 1, mitochondrial (GPAM, Q9HCL2); Glycerol-3-phosphate dehydrogenase [NAD(+)], cytoplasmic (GPD1, P21695); Phosphatidylglycerophosphatase and protein-tyrosine phosphatase 1 (PTPMT1, Q8WUK0); 1-acyl-sn-glycerol-3-phosphate acyltransferase epsilon (AGPAT5, Q9NUQ2)

Metabolites:
Anteisoheptadecanoyl-CoA; CDP-DG(a-21:0/i-13:0); CDP-DG(i-12:0/a-17:0); CL(i-12:0/a-17:0/a-21:0/i-13:0); Coenzyme A; Cytidine monophosphate; Cytidine triphosphate; Dihydroxyacetone phosphate; Glycerol 3-phosphate; Hydrogen Ion; Isododecanoyl-CoA; LPA(i-12:0/0:0); NAD; NADH; PA(i-12:0/a-17:0); PG(i-12:0/a-17:0); PGP(i-12:0/a-17:0); Phosphate; Pyrophosphate; Water

References:
PMID 16678169, PMID 21173190, PMID 22409430, PMID 18238778, PMID 16460752, PMID 24549054, PMID 7772607, PMID 14702039, PMID 17974005